Glycine, serine, alanine, and threonine metabolism in Lactobacillus amylovorus 30SC
Subsystem of EMBL GEMs Lactobacillus amylovorus 30SC, a genome-scale metabolic model of Lactobacillus amylovorus 30SC. It holds 3 reactions and 1 gene.
The model file names no subsystems; reactions are grouped by the subsystem or pathway that their identifiers have in BiGG, VMH, KEGG or MetaCyc, so a group may be only a fragment of its pathway.

- L-Homoserine + NAD+ <=> L-Aspartate 4-semialdehyde + H+ + NADH in the cytosol. HSDx (EC 1.1.1.3), no gene assigned.
- L-Allo-threonine => Acetaldehyde + Glycine in the cytosol. L-allo-Threonine Aldolase (EC 4.1.2.5), encoded by WP_013641450.1.
- L-Threonine => Acetaldehyde + Glycine in the cytosol. Threonine aldolase (EC 4.1.2.5), encoded by WP_013641450.1.